1114 (emmaatlls/git_repository_emma): Citric Acid Cycle
Organism: an organism or community that the file does not name
16 reactions and 18 genes.
The model file names no subsystems; reactions are grouped by the subsystem or pathway that their identifiers have in BiGG, VMH, KEGG or MetaCyc, so a group may be only a fragment of its pathway.

1. Oxoglutarate dehydrogenase (dihydrolipoamide S-succinyltransferase), EC 2.3.1.61
   CoA + S Succinyldihydrolipoamide → Dihydrolipoamide + Succinyl-CoA  (cytosol)
   Genes: OCMEHE_02578

2. Succinyl-CoA synthetase (ADP-forming), EC 6.2.1.5
   ATP + CoA + Succinate ⇌ ADP + Phosphate + Succinyl-CoA  (cytosol)
   Genes: OCMEHE_01471 and OCMEHE_01472

3. FRD, EC 1.3.5.1
   FADH2 + Fumarate → FAD + Succinate  (cytosol)
   Genes: OCMEHE_01678 and OCMEHE_01679 and OCMEHE_01680 and OCMEHE_01681

4. Fumarate reductase, EC 1.3.99.1
   2-Demethylmenaquinol 8 + Fumarate → 2-Demethylmenaquinone 8 + Succinate  (cytosol)
   Genes: (OCMEHE_01679 and OCMEHE_01680 and OCMEHE_01681) or (OCMEHE_01678 and OCMEHE_01679 and OCMEHE_01680 and OCMEHE_01681)

5. Fumarase, EC 4.2.1.2
   Fumarate + H2O ⇌ L-Malate  (cytosol)
   Genes: OCMEHE_00245

6. Malate dehydrogenase (ubiquinone 8 as acceptor)
   L-Malate + Ubiquinone-8 → Oxaloacetate + Ubiquinol-8  (cytosol)
   Genes: OCMEHE_00478

7. Citrate synthase, EC 2.3.3.1, 2.3.3.16, 2.3.3.3
   Acetyl-CoA + H2O + Oxaloacetate → Citrate + CoA + H+  (cytosol)
   Genes: OCMEHE_00197

8. Aconitate hydratase, EC 4.2.1.3
   Citrate ⇌ Isocitrate  (cytosol)
   Genes: OCMEHE_02603

9. Isocitrate dehydrogenase (NADP), EC 1.1.1.42
   Isocitrate + NADP+ ⇌ 2-Oxoglutarate + CO2 + NADPH  (cytosol)
   Genes: OCMEHE_01485

10. 2-Oxogluterate dehydrogenase, EC 1.2.1.52, 1.2.4.2, 1.8.1.4, 2.3.1.61
   2-Oxoglutarate + CoA + NAD+ → CO2 + NADH + Succinyl-CoA  (cytosol)
   Genes: OCMEHE_00024 or OCMEHE_02579

11. MNXR84838
   2-Oxoglutarate + CoA + 2 Oxidized ferredoxin → CO2 + 2 Reduced ferredoxin + H+ + Succinyl-CoA  (cytosol)
   Genes: OCMEHE_00063

12. 2 oxoglutarate decarboxylase, EC 4.1.1.71
   2-Oxoglutarate + H+ → CO2 + Succinic semialdehyde  (cytosol)
   Genes: OCMEHE_00063 or OCMEHE_00687

13. Citrate lyase, EC 4.1.3.6
   Citrate → Acetate + Oxaloacetate  (cytosol)
   Genes: OCMEHE_00356 or OCMEHE_02164

14. Malate dehydrogenase (menaquinone 8 as acceptor)
   L-Malate + Menaquinone 8 → Menaquinol 8 + Oxaloacetate  (cytosol)
   Genes: OCMEHE_00478

15. Fumarate reductase
   Fumarate + Menaquinol 8 → Menaquinone 8 + Succinate  (cytosol)
   Genes: (OCMEHE_01679 and OCMEHE_01680 and OCMEHE_01681) or (OCMEHE_01678 and OCMEHE_01679 and OCMEHE_01680 and OCMEHE_01681)

16. Succinate dehydrogenase, EC 1.3.5.1
   FADH2 + Fumarate → FAD + Succinate  (cytosol)
   Genes: OCMEHE_01678 and OCMEHE_01679 and OCMEHE_01680 and OCMEHE_01681